One subsystem of AGORA2 Streptococcus sanguinis SK678, a genome-scale metabolic model of Streptococcus sanguinis SK678, version 2.01: 3 reactions and 5 genes.

- H2O + O-Acylcarnitine <=> R total + L-Carnitine + H+ in the cytosol. O-Acylcarnitine acylhydrolase, encoded by HMPREF9392_RS05990.
- acyl carrier protein + Acetyl-CoA <=> Acetyl-ACP + CoA in the cytosol. Acetyl Coenzyme A Acp Transacylase (EC 2.3.1.38), encoded by HMPREF9392_RS08075 and HMPREF9392_RS08100.
- O2 + Palmitoyl-CoA (n-C16:0CoA) + All-trans-Retinol => Retinyl Palmitate + CoA + H2O in the cytosol. Palmitoyl-CoA:retinol O-acyltransferase, encoded by WP_002902946.1 or HMPREF9392_RS04595.

Genes: HMPREF9392_RS05990, HMPREF9392_RS08075, HMPREF9392_RS08100, WP_002902946.1, HMPREF9392_RS04595

Subsystem: Fatty acid oxidation